One subsystem of bin_35_metaspades (gzampieri/coco_paper), a genome-scale metabolic model of an organism or community that the file does not name: 137 reactions and 66 genes.
The model file names no subsystems; reactions are grouped by the subsystem or pathway that their identifiers have in BiGG, VMH, KEGG or MetaCyc, so a group may be only a fragment of its pathway.

1. 1,2 diacylglycerol transport via flipping (periplasm to cytoplasm, n-C12:0)
   1,2-Diacyl-sn-glycerol (didodecanoyl, n-C12:0) [periplasm] -> 1,2-Diacyl-sn-glycerol (didodecanoyl, n-C12:0) [cytosol]

2. 1,2 diacylglycerol transport via flipping (periplasm to cytoplasm, n-C14:0)
   1,2-Diacyl-sn-glycerol (ditetradecanoyl, n-C14:0) [periplasm] -> 1,2-Diacyl-sn-glycerol (ditetradecanoyl, n-C14:0) [cytosol]

3. 1,2 diacylglycerol transport via flipping (periplasm to cytoplasm, n-C16:0)
   1,2-Diacyl-sn-glycerol (dihexadecanoyl, n-C16:0) [periplasm] -> 1,2-Diacyl-sn-glycerol (dihexadecanoyl, n-C16:0) [cytosol]

4. 1,2 diacylglycerol transport via flipping (periplasm to cytoplasm, n-C16:1)
   1,2-Diacyl-sn-glycerol (dihexadec-9-enoyl, n-C16:1) [periplasm] -> 1,2-Diacyl-sn-glycerol (dihexadec-9-enoyl, n-C16:1) [cytosol]

5. 1,2 diacylglycerol transport via flipping (periplasm to cytoplasm, n-C18:0)
   1,2-Diacyl-sn-glycerol (dioctadecanoyl, n-C18:0) [periplasm] -> 1,2-Diacyl-sn-glycerol (dioctadecanoyl, n-C18:0) [cytosol]

6. 1,2 diacylglycerol transport via flipping (periplasm to cytoplasm, n-C18:1)
   1,2-Diacyl-sn-glycerol (dioctadec-11-enoyl, n-C18:1) [periplasm] -> 1,2-Diacyl-sn-glycerol (dioctadec-11-enoyl, n-C18:1) [cytosol]

7. (R)-Propane-1,2-diol facilitated transport (periplasm)
   (R)-Propane-1,2-diol [periplasm] <-> (R)-Propane-1,2-diol [cytosol]

8. 1,3-propanediol transporter (facilitated diffusion, periplasm)
   1,3-Propanediol [periplasm] <-> 1,3-Propanediol [cytosol]

9. 2-Acyl-sn-glycero-3-phosphatidate (n-C14:0) transporter via facilitated diffusion (periplasm)
   2-tetradecanoyl-sn-glycerol 3-phosphate [periplasm] -> 2-tetradecanoyl-sn-glycerol 3-phosphate [cytosol]

10. 2-Acyl-sn-glycero-3-phosphatidate (n-C16:0) transporter via facilitated diffusion (periplasm)
   2-hexadecanoyl-sn-glycerol 3-phosphate [periplasm] -> 2-hexadecanoyl-sn-glycerol 3-phosphate [cytosol]

11. 2-Acyl-sn-glycero-3-phosphatidate (n-C16:1) transporter via facilitated diffusion (periplasm)
   2-hexadec-9-enoyl-sn-glycerol 3-phosphate [periplasm] -> 2-hexadec-9-enoyl-sn-glycerol 3-phosphate [cytosol]

12. 2-Acyl-sn-glycero-3-phosphatidate (n-C18:0) transporter via facilitated diffusion (periplasm)
   2-octadecanoyl-sn-glycerol 3-phosphate [periplasm] -> 2-octadecanoyl-sn-glycerol 3-phosphate [cytosol]

13. 2-Acyl-sn-glycero-3-phosphatidate (n-C18:1) transporter via facilitated diffusion (periplasm)
   2-octadec-11-enoyl-sn-glycerol 3-phosphate [periplasm] -> 2-octadec-11-enoyl-sn-glycerol 3-phosphate [cytosol]

14. 2-Acyl-sn-glycero-3-phosphoethanolamine (n-C14:0) transporter via facilitated diffusion (periplasm)
   2-Acyl-sn-glycero-3-phosphoethanolamine (n-C14:0) [periplasm] -> 2-Acyl-sn-glycero-3-phosphoethanolamine (n-C14:0) [cytosol]

15. 2-Acyl-sn-glycero-3-phosphoethanolamine (n-C14:1) transporter via facilitated diffusion (periplasm)
   2-Acyl-sn-glycero-3-phosphoethanolamine (n-C14:1) [periplasm] -> 2-Acyl-sn-glycero-3-phosphoethanolamine (n-C14:1) [cytosol]

16. 2-Acyl-sn-glycero-3-phosphoethanolamine (n-C16:0) transporter via facilitated diffusion (periplasm)
   2-Acyl-sn-glycero-3-phosphoethanolamine (n-C16:0) [periplasm] -> 2-Acyl-sn-glycero-3-phosphoethanolamine (n-C16:0) [cytosol]

17. 2-Acyl-sn-glycero-3-phosphoethanolamine (n-C18:0) transporter via facilitated diffusion (periplasm)
   2-Acyl-sn-glycero-3-phosphoethanolamine (n-C18:0) [periplasm] -> 2-Acyl-sn-glycero-3-phosphoethanolamine (n-C18:0) [cytosol]

18. 2DHGLCNkt tpp
   H+ [periplasm] + 2-Dehydro-D-gluconate [periplasm] -> H+ [cytosol] + 2-Dehydro-D-gluconate [cytosol]

19. N-Acetyl-D-glucosamine transport via PEP:Pyr PTS  (periplasm)
   Phosphoenolpyruvate [cytosol] + N-Acetyl-D-glucosamine [periplasm] -> N-Acetyl-D-glucosamine 6-phosphate [cytosol] + Pyruvate [cytosol]
   Genes: bin_35_metaspades__2_484 or (bin_35_metaspades__2_484 and bin_35_metaspades__8_16)

20. Pyruvate reversible transport via proton symport (periplasm)
   H+ [periplasm] + Pyruvate [periplasm] <-> H+ [cytosol] + Pyruvate [cytosol]

21. Na+/Acetate symport (periplasm)
   Acetate [periplasm] + Sodium [periplasm] <-> Acetate [cytosol] + Sodium [cytosol]
   Genes: bin_35_metaspades__4_78

22. Adenine transport via proton symport (reversible) (periplasm)
   Adenine [periplasm] + H+ [periplasm] <-> Adenine [cytosol] + H+ [cytosol]
   Genes: bin_35_metaspades__3_15

23. L-alanine transport via ABC system (periplasm)
   ATP [cytosol] + H2O [cytosol] + L-Alanine [periplasm] -> ADP [cytosol] + L-Alanine [cytosol] + H+ [cytosol] + Phosphate [cytosol]
   Genes: bin_35_metaspades__1_844 or bin_35_metaspades__2_218 or (bin_35_metaspades__1_844 and bin_35_metaspades__2_218)

24. D-alanyl-D-alanine (DalaDala) transport via ABC system (periplasm)
   ATP [cytosol] + H2O [cytosol] + D-Alanyl-D-alanine [periplasm] -> ADP [cytosol] + D-Alanyl-D-alanine [cytosol] + H+ [cytosol] + Phosphate [cytosol]
   Genes: (bin_35_metaspades__1_861 and bin_35_metaspades__1_862 and bin_35_metaspades__2_85) or (bin_35_metaspades__1_862 and bin_35_metaspades__1_874 and bin_35_metaspades__2_85) or (bin_35_metaspades__1_861 and bin_35_metaspades__1_862 and bin_35_metaspades__1_874 and bin_35_metaspades__2_85) or (bin_35_metaspades__1_861 and bin_35_metaspades__2_150 and bin_35_metaspades__2_153 and bin_35_metaspades__2_86) or (bin_35_metaspades__1_861 and bin_35_metaspades__2_150 and bin_35_metaspades__2_268 and bin_35_metaspades__2_86) or (bin_35_metaspades__1_879 and bin_35_metaspades__2_150 and bin_35_metaspades__2_151 and bin_35_metaspades__2_153) or (bin_35_metaspades__2_150 and bin_35_metaspades__2_151 and bin_35_metaspades__2_153 and bin_35_metaspades__2_86)

25. L-alanine transport in via sodium symport (periplasm)
   L-Alanine [periplasm] + Sodium [periplasm] -> L-Alanine [cytosol] + Sodium [cytosol]
   Genes: bin_35_metaspades__1_282 or bin_35_metaspades__8_24

26. L-arabinose transport via ABC system (periplasm), EC 3.6.3.17
   ATP [cytosol] + H2O [cytosol] + L-Arabinose [periplasm] -> ADP [cytosol] + L-Arabinose [cytosol] + H+ [cytosol] + Phosphate [cytosol]
   Genes: bin_35_metaspades__1_20 or bin_35_metaspades__2_183 or (bin_35_metaspades__1_20 and bin_35_metaspades__2_183)

27. L-arabinose transport via proton symport (periplasm)
   L-Arabinose [periplasm] + H+ [periplasm] <-> L-Arabinose [cytosol] + H+ [cytosol]

28. L-arginine transport via ABC system (periplasm), EC 3.6.3.21
   ATP [cytosol] + H2O [cytosol] + L-Arginine [periplasm] -> ADP [cytosol] + L-Arginine [cytosol] + H+ [cytosol] + Phosphate [cytosol]
   Genes: bin_35_metaspades__3_75 or bin_35_metaspades__3_77 or (bin_35_metaspades__3_74 and bin_35_metaspades__3_75)

29. L-aspartate transport via ABC system (periplasm), EC 3.6.3.21
   ATP [cytosol] + H2O [cytosol] + L-Aspartate [periplasm] -> ADP [cytosol] + L-Aspartate [cytosol] + H+ [cytosol] + Phosphate [cytosol]
   Genes: bin_35_metaspades__3_75

30. L-aspartate transport in via proton symport (periplasm)
   L-Aspartate [periplasm] + H+ [periplasm] -> L-Aspartate [cytosol] + H+ [cytosol]
   Genes: bin_35_metaspades__1_36 or bin_35_metaspades__2_100

31. Butanol transport via proton symport (periplasm)
   H+ [periplasm] + Butanol [periplasm] <-> H+ [cytosol] + Butanol [cytosol]

32. Butanesulfonate transport via ABC system (periplasm)
   ATP [cytosol] + H2O [cytosol] + Butanesulfonate [periplasm] -> ADP [cytosol] + Butanesulfonate [cytosol] + H+ [cytosol] + Phosphate [cytosol]
   Genes: bin_35_metaspades__1_44 or (bin_35_metaspades__1_43 and bin_35_metaspades__1_44)

33. Butyrate transport via proton symport, reversible (periplasm)
   Butyrate (n-C4:0) [periplasm] + H+ [periplasm] <-> Butyrate (n-C4:0) [cytosol] + H+ [cytosol]

34. Cadmium (Cd+2) transport out via proton antiport (periplasm)
   Cadmium [cytosol] + H+ [periplasm] + Potassium [periplasm] -> H+ [cytosol] + Potassium [cytosol] + Cadmium [periplasm]
   Genes: bin_35_metaspades__8_28 or (bin_35_metaspades__1_779 and bin_35_metaspades__8_28) or (bin_35_metaspades__2_208 and bin_35_metaspades__8_27) or (bin_35_metaspades__1_779 and bin_35_metaspades__2_208 and bin_35_metaspades__8_27)

35. L-Cysteinylglycine (Cys-Gly) transport via ABC system (periplasm)
   ATP [cytosol] + H2O [cytosol] + Cys-Gly [periplasm] -> ADP [cytosol] + Cys-Gly [cytosol] + H+ [cytosol] + Phosphate [cytosol]
   Genes: (bin_35_metaspades__1_861 and bin_35_metaspades__2_150 and bin_35_metaspades__2_153 and bin_35_metaspades__2_86) or (bin_35_metaspades__1_861 and bin_35_metaspades__2_150 and bin_35_metaspades__2_268 and bin_35_metaspades__2_86) or (bin_35_metaspades__1_879 and bin_35_metaspades__2_150 and bin_35_metaspades__2_151 and bin_35_metaspades__2_153) or (bin_35_metaspades__2_150 and bin_35_metaspades__2_151 and bin_35_metaspades__2_153 and bin_35_metaspades__2_86)

36. Chitobiose transport via PEP:Pyr PTS (periplasm)
   Phosphoenolpyruvate [cytosol] + N,N'-diacetylchitobiose [periplasm] -> Diacetylchitobiose-6-phosphate [cytosol] + Pyruvate [cytosol]
   Genes: bin_35_metaspades__8_16

37. CO2 transporter via diffusion (periplasm)
   CO2 [periplasm] <-> CO2 [cytosol]
   Genes: none (spontaneous)

38. Cobalt transport out via proton antiporter (periplasm)
   Co2+ [cytosol] + H+ [periplasm] + Potassium [periplasm] -> H+ [cytosol] + Potassium [cytosol] + Co2+ [periplasm]
   Genes: bin_35_metaspades__8_28 or (bin_35_metaspades__1_779 and bin_35_metaspades__8_28) or (bin_35_metaspades__2_208 and bin_35_metaspades__8_27) or (bin_35_metaspades__1_779 and bin_35_metaspades__2_208 and bin_35_metaspades__8_27)

39. L-carnitine transport via ABC system (periplasm)
   ATP [cytosol] + H2O [cytosol] + L-Carnitine [periplasm] -> ADP [cytosol] + L-Carnitine [cytosol] + H+ [cytosol] + Phosphate [cytosol]
   Genes: bin_35_metaspades__2_312

40. L-carnitine outward transport (H+ antiport)
   L-Carnitine [periplasm] + H+ [periplasm] <-> L-Carnitine [cytosol] + H+ [cytosol]

41. Chromate transport via ABC system (periplasm)
   ATP [cytosol] + H2O [cytosol] + Chromate [periplasm] -> ADP [cytosol] + H+ [cytosol] + Phosphate [cytosol] + Chromate [cytosol]
   Genes: bin_35_metaspades__1_510

42. Cytosine transport in via proton symport (periplasm)
   Cytosine [periplasm] + H+ [periplasm] -> Cytosine [cytosol] + H+ [cytosol]
   Genes: bin_35_metaspades__1_882

43. D-alanine transport in via proton symport (periplasm)
   D-Alanine [periplasm] + H+ [periplasm] -> D-Alanine [cytosol] + H+ [cytosol]

44. D-arabinose transport via ABC system (periplasm)
   ATP [cytosol] + H2O [cytosol] + D Arabinose [periplasm] -> ADP [cytosol] + H+ [cytosol] + Phosphate [cytosol] + D Arabinose [cytosol]
   Genes: bin_35_metaspades__1_20 or bin_35_metaspades__2_183 or (bin_35_metaspades__1_20 and bin_35_metaspades__2_183)

45. 2-dehydro-3-deoxy-D-gluconate transport via proton symport, reversible (periplasm)
   2-Dehydro-3-deoxy-D-gluconate [periplasm] + H+ [periplasm] <-> 2-Dehydro-3-deoxy-D-gluconate [cytosol] + H+ [cytosol]
   Genes: bin_35_metaspades__3_39

46. Deoxy D ribose transport via proton symport periplasm
   H+ [periplasm] + Deoxyribose [periplasm] <-> H+ [cytosol] + Deoxyribose [cytosol]

47. Ethanol reversible transport via diffusion (periplasm)
   Ethanol [periplasm] <-> Ethanol [cytosol]
   Genes: none (spontaneous)

48. Fatty-acid--CoA ligase (isovalerate transport via vectoral Co-A coupling)
   ATP [cytosol] + CoA [cytosol] + H+ [periplasm] + 3-Methylbutanoic acid [periplasm] -> AMP [cytosol] + H+ [cytosol] + Diphosphate [cytosol] + Isovaleryl-CoA [cytosol]

49. Iron (III) transport via ABC system (GTP) (periplasm)
   GTP [cytosol] + H2O [cytosol] + Fe3+ [periplasm] -> Fe3+ [cytosol] + GDP [cytosol] + H+ [cytosol] + Phosphate [cytosol]
   Genes: bin_35_metaspades__1_107

50. Fructose transport via PEP:Pyr PTS (f6p generating) (periplasm)
   Phosphoenolpyruvate [cytosol] + D-Fructose [periplasm] -> D-Fructose 6-phosphate [cytosol] + Pyruvate [cytosol]
   Genes: bin_35_metaspades__2_484 or (bin_35_metaspades__2_484 and bin_35_metaspades__8_16)

51. D-fructose transport via PEP:Pyr PTS (periplasm)
   Phosphoenolpyruvate [cytosol] + D-Fructose [periplasm] -> D-Fructose 1-phosphate [cytosol] + Pyruvate [cytosol]
   Genes: (bin_35_metaspades__2_314 and bin_35_metaspades__2_484) or (bin_35_metaspades__2_314 and bin_35_metaspades__2_484 and bin_35_metaspades__8_16)

52. D-galactose transport via ABC system (periplasm), EC 3.6.3.17
   ATP [cytosol] + H2O [cytosol] + D-Galactose [periplasm] -> ADP [cytosol] + D-Galactose [cytosol] + H+ [cytosol] + Phosphate [cytosol]
   Genes: bin_35_metaspades__2_183 or bin_35_metaspades__3_114 or (bin_35_metaspades__2_183 and bin_35_metaspades__2_184)

53. D-galacturonate transport via proton symport, reversible (periplasm)
   D-Galacturonate [periplasm] + H+ [periplasm] <-> D-Galacturonate [cytosol] + H+ [cytosol]

54. D-glucose transport via PEP:Pyr PTS (periplasm)
   Phosphoenolpyruvate [cytosol] + D-Glucose [periplasm] -> D-Glucose 6-phosphate [cytosol] + Pyruvate [cytosol]
   Genes: bin_35_metaspades__2_484 or (bin_35_metaspades__2_484 and bin_35_metaspades__8_16)

55. D-glucuronate transport via proton symport, reversible (periplasm)
   D-Glucuronate [periplasm] + H+ [periplasm] <-> D-Glucuronate [cytosol] + H+ [cytosol]

56. L-glutamine transport via ABC system (periplasm), EC 3.6.3.21
   ATP [cytosol] + H2O [cytosol] + L-Glutamine [periplasm] -> ADP [cytosol] + L-Glutamine [cytosol] + H+ [cytosol] + Phosphate [cytosol]
   Genes: (bin_35_metaspades__3_74 and bin_35_metaspades__3_75) or (bin_35_metaspades__3_75 and bin_35_metaspades__3_76) or (bin_35_metaspades__3_75 and bin_35_metaspades__3_76 and bin_35_metaspades__3_77)

57. L-glutamate transport via ABC system (periplasm), EC 3.6.3.21
   ATP [cytosol] + H2O [cytosol] + L-Glutamate [periplasm] -> ADP [cytosol] + L-Glutamate [cytosol] + H+ [cytosol] + Phosphate [cytosol]
   Genes: bin_35_metaspades__3_75

58. L-glutamate transport via proton symport, reversible (periplasm)
   L-Glutamate [periplasm] + H+ [periplasm] <-> L-Glutamate [cytosol] + H+ [cytosol]
   Genes: bin_35_metaspades__1_36 or bin_35_metaspades__2_100

59. Na+/glutamate symport (periplasm)
   L-Glutamate [periplasm] + Sodium [periplasm] -> L-Glutamate [cytosol] + Sodium [cytosol]
   Genes: bin_35_metaspades__7_28 or bin_35_metaspades__7_7

60. Sn-Glycerol 3-phosphate transport via ABC system (periplasm), EC 3.6.3.20
   ATP [cytosol] + H2O [cytosol] + Glycerol 3-phosphate [periplasm] -> ADP [cytosol] + Glycerol 3-phosphate [cytosol] + H+ [cytosol] + Phosphate [cytosol]
   Genes: bin_35_metaspades__1_868

61. Glycolate transport via proton symport, reversible (periplasm)
   Glycolate [periplasm] + H+ [periplasm] <-> Glycolate [cytosol] + H+ [cytosol]

62. Glycolate transport via sodium symport (periplasm)
   Glycolate [periplasm] + Sodium [periplasm] -> Glycolate [cytosol] + Sodium [cytosol]
   Genes: bin_35_metaspades__4_78

63. Glycerol transport via channel (periplasm)
   Glycerol [cytosol] <-> Glycerol [periplasm]
   Genes: none (spontaneous)

64. Glycine transport in via sodium symport (periplasm)
   Glycine [periplasm] + Sodium [periplasm] -> Glycine [cytosol] + Sodium [cytosol]
   Genes: bin_35_metaspades__1_282 or bin_35_metaspades__8_24

65. Guanine transport in via proton symport (periplasm)
   Guanine [periplasm] + H+ [periplasm] -> Guanine [cytosol] + H+ [cytosol]
   Genes: bin_35_metaspades__3_15

66. H2O transport via diffusion (periplasm)
   H2O [periplasm] <-> H2O [cytosol]
   Genes: none (spontaneous)

67. Hydrogen transport diffusion (periplasm)
   H2 [periplasm] <-> H2 [cytosol]
   Genes: none (spontaneous)

68. L-histidine transport via ABC system (periplasm), EC 3.6.3.21
   ATP [cytosol] + H2O [cytosol] + L-Histidine [periplasm] -> ADP [cytosol] + H+ [cytosol] + L-Histidine [cytosol] + Phosphate [cytosol]
   Genes: bin_35_metaspades__3_75 or (bin_35_metaspades__3_74 and bin_35_metaspades__3_75)

69. L-histidine reversible transport via proton symport (periplasm)
   H+ [periplasm] + L-Histidine [periplasm] <-> H+ [cytosol] + L-Histidine [cytosol]

70. Hypoxanthine transport in via proton symport (periplasm)
   H+ [periplasm] + Hypoxanthine [periplasm] -> H+ [cytosol] + Hypoxanthine [cytosol]
   Genes: bin_35_metaspades__3_15

71. L-isoleucine transport via ABC system (periplasm)
   ATP [cytosol] + H2O [cytosol] + L-Isoleucine [periplasm] -> ADP [cytosol] + H+ [cytosol] + L-Isoleucine [cytosol] + Phosphate [cytosol]
   Genes: bin_35_metaspades__1_844 or bin_35_metaspades__2_218 or bin_35_metaspades__3_75 or (bin_35_metaspades__1_842 and bin_35_metaspades__1_843) or (bin_35_metaspades__1_844 and bin_35_metaspades__2_218) or (bin_35_metaspades__1_844 and bin_35_metaspades__1_845 and bin_35_metaspades__2_53) or (bin_35_metaspades__1_843 and bin_35_metaspades__1_844 and bin_35_metaspades__1_845 and bin_35_metaspades__2_53) or (bin_35_metaspades__1_844 and bin_35_metaspades__1_845 and bin_35_metaspades__2_53 and bin_35_metaspades__2_55)

72. KDO(2)-lipid IV A transport via ABC system (periplasm)
   ATP [cytosol] + H2O [cytosol] + KDO(2)-lipid IV(A) [cytosol] -> ADP [cytosol] + H+ [cytosol] + Phosphate [cytosol] + KDO(2)-lipid IV(A) [periplasm]
   Genes: bin_35_metaspades__1_201

73. L-leucine transport via ABC system (periplasm)
   ATP [cytosol] + H2O [cytosol] + L-Leucine [periplasm] -> ADP [cytosol] + H+ [cytosol] + L-Leucine [cytosol] + Phosphate [cytosol]
   Genes: bin_35_metaspades__1_844 or bin_35_metaspades__1_845 or bin_35_metaspades__2_218 or bin_35_metaspades__3_75 or (bin_35_metaspades__1_842 and bin_35_metaspades__1_843) or (bin_35_metaspades__1_844 and bin_35_metaspades__1_845) or (bin_35_metaspades__1_844 and bin_35_metaspades__2_218) or (bin_35_metaspades__1_844 and bin_35_metaspades__2_53) or (bin_35_metaspades__1_845 and bin_35_metaspades__2_218) or (bin_35_metaspades__1_844 and bin_35_metaspades__1_845 and bin_35_metaspades__2_218) or (bin_35_metaspades__1_844 and bin_35_metaspades__1_845 and bin_35_metaspades__2_53) or (bin_35_metaspades__1_843 and bin_35_metaspades__1_844 and bin_35_metaspades__1_845 and bin_35_metaspades__2_53) or (bin_35_metaspades__1_844 and bin_35_metaspades__1_845 and bin_35_metaspades__2_53 and bin_35_metaspades__2_55)

74. L-lysine transport via ABC system (periplasm), EC 3.6.3.21
   ATP [cytosol] + H2O [cytosol] + L-Lysine [periplasm] -> ADP [cytosol] + H+ [cytosol] + L-Lysine [cytosol] + Phosphate [cytosol]
   Genes: bin_35_metaspades__3_75 or (bin_35_metaspades__3_74 and bin_35_metaspades__3_75)

75. Maltose transport via ABC system (periplasm), EC 3.6.3.19
   ATP [cytosol] + H2O [cytosol] + Maltose [periplasm] -> ADP [cytosol] + H+ [cytosol] + Maltose [cytosol] + Phosphate [cytosol]
   Genes: bin_35_metaspades__1_868

76. Maltohexaose transport via ABC system (periplasm)
   ATP [cytosol] + H2O [cytosol] + Maltohexaose [periplasm] -> ADP [cytosol] + H+ [cytosol] + Maltohexaose [cytosol] + Phosphate [cytosol]
   Genes: bin_35_metaspades__1_868

77. Maltose transport via PEP:Pyr PTS (periplasm)
   Phosphoenolpyruvate [cytosol] + Maltose [periplasm] -> Maltose 6'-phosphate [cytosol] + Pyruvate [cytosol]
   Genes: bin_35_metaspades__2_484 or (bin_35_metaspades__2_484 and bin_35_metaspades__8_16)

78. Mannitol transport via PEP:Pyr PTS (periplasm)
   Phosphoenolpyruvate [cytosol] + D-Mannitol [periplasm] -> D-Mannitol 1-phosphate [cytosol] + Pyruvate [cytosol]
   Genes: bin_35_metaspades__2_484 or (bin_35_metaspades__2_484 and bin_35_metaspades__8_16)

79. Nickel transport out via antiport (periplasm)
   Nickel [cytosol] + H+ [periplasm] + Potassium [periplasm] -> H+ [cytosol] + Potassium [cytosol] + Nickel [periplasm]
   Genes: bin_35_metaspades__8_28 or (bin_35_metaspades__1_779 and bin_35_metaspades__8_28) or (bin_35_metaspades__2_208 and bin_35_metaspades__8_27) or (bin_35_metaspades__1_779 and bin_35_metaspades__2_208 and bin_35_metaspades__8_27)

80. Nitrate transport via ABC system (periplasm), EC 3.6.3.26
   ATP [cytosol] + H2O [cytosol] + Nitrate [periplasm] -> ADP [cytosol] + H+ [cytosol] + Nitrate [cytosol] + Phosphate [cytosol]
   Genes: bin_35_metaspades__1_44

81. Ornithine transport via ABC system (periplasm), EC 3.6.3.21
   ATP [cytosol] + H2O [cytosol] + Ornithine [periplasm] -> ADP [cytosol] + H+ [cytosol] + Ornithine [cytosol] + Phosphate [cytosol]
   Genes: bin_35_metaspades__3_75

82. Oxalate:Formate antiporter (periplasm)
   Formate [cytosol] + Oxalate [periplasm] <-> Oxalate [cytosol] + Formate [periplasm]

83. Phosphatidate transport via ABC system (n-C12:0, periplasm)
   ATP [cytosol] + H2O [cytosol] + 1,2-didodecanoyl-sn-glycerol 3-phosphate [cytosol] -> ADP [cytosol] + H+ [cytosol] + Phosphate [cytosol] + 1,2-didodecanoyl-sn-glycerol 3-phosphate [periplasm]
   Genes: bin_35_metaspades__1_201

84. Phosphatidate transport via ABC system (n-C14:1, periplasm)
   ATP [cytosol] + H2O [cytosol] + 1,2-ditetradec-7-enoyl-sn-glycerol 3-phosphate [cytosol] -> ADP [cytosol] + H+ [cytosol] + Phosphate [cytosol] + 1,2-ditetradec-7-enoyl-sn-glycerol 3-phosphate [periplasm]
   Genes: bin_35_metaspades__1_201

85. Phosphatidate transport via ABC system (n-C16:1, periplasm)
   ATP [cytosol] + H2O [cytosol] + 1,2-dihexadec-9-enoyl-sn-glycerol 3-phosphate [cytosol] -> ADP [cytosol] + H+ [cytosol] + Phosphate [cytosol] + 1,2-dihexadec-9-enoyl-sn-glycerol 3-phosphate [periplasm]
   Genes: bin_35_metaspades__1_201

86. Phosphatidate transport via ABC system (n-C18:1, periplasm)
   ATP [cytosol] + H2O [cytosol] + 1,2-dioctadec-11-enoyl-sn-glycerol 3-phosphate [cytosol] -> ADP [cytosol] + H+ [cytosol] + Phosphate [cytosol] + 1,2-dioctadec-11-enoyl-sn-glycerol 3-phosphate [periplasm]
   Genes: bin_35_metaspades__1_201

87. Phosphatidylethanolamine transport via ABC system (n-C12:0, periplasm)
   ATP [cytosol] + H2O [cytosol] + Phosphatidylethanolamine (didodecanoyl, n-C12:0) [cytosol] -> ADP [cytosol] + H+ [cytosol] + Phosphate [cytosol] + Phosphatidylethanolamine (didodecanoyl, n-C12:0) [periplasm]
   Genes: bin_35_metaspades__1_201

88. Phosphatidylethanolamine transport via ABC system (n-C14:0, periplasm)
   ATP [cytosol] + H2O [cytosol] + Phosphatidylethanolamine (ditetradecanoyl, n-C14:0) [cytosol] -> ADP [cytosol] + H+ [cytosol] + Phosphate [cytosol] + Phosphatidylethanolamine (ditetradecanoyl, n-C14:0) [periplasm]
   Genes: bin_35_metaspades__1_201

89. Phosphatidylethanolamine transport via ABC system (n-C14:1, periplasm)
   ATP [cytosol] + H2O [cytosol] + Phosphatidylethanolamine (ditetradec-7-enoyl, n-C14:1) [cytosol] -> ADP [cytosol] + H+ [cytosol] + Phosphate [cytosol] + Phosphatidylethanolamine (ditetradec-7-enoyl, n-C14:1) [periplasm]
   Genes: bin_35_metaspades__1_201

90. Phosphatidylethanolamine transport via ABC system (n-C16:0, periplasm)
   ATP [cytosol] + H2O [cytosol] + Phosphatidylethanolamine (dihexadecanoyl, n-C16:0) [cytosol] -> ADP [cytosol] + H+ [cytosol] + Phosphate [cytosol] + Phosphatidylethanolamine (dihexadecanoyl, n-C16:0) [periplasm]
   Genes: bin_35_metaspades__1_201

91. Phosphatidylethanolamine transport via ABC system (n-C16:1, periplasm)
   ATP [cytosol] + H2O [cytosol] + Phosphatidylethanolamine (dihexadec-9enoyl, n-C16:1) [cytosol] -> ADP [cytosol] + H+ [cytosol] + Phosphate [cytosol] + Phosphatidylethanolamine (dihexadec-9enoyl, n-C16:1) [periplasm]
   Genes: bin_35_metaspades__1_201

92. Phosphatidylethanolamine transport via ABC system (n-C18:0, periplasm)
   ATP [cytosol] + H2O [cytosol] + Phosphatidylethanolamine (dioctadecanoyl, n-C18:0) [cytosol] -> ADP [cytosol] + H+ [cytosol] + Phosphate [cytosol] + Phosphatidylethanolamine (dioctadecanoyl, n-C18:0) [periplasm]
   Genes: bin_35_metaspades__1_201

93. Phosphatidylethanolamine transport via ABC system (n-C18:1, periplasm)
   ATP [cytosol] + H2O [cytosol] + Phosphatidylethanolamine (dioctadec-11-enoyl, n-C18:1) [cytosol] -> ADP [cytosol] + H+ [cytosol] + Phosphate [cytosol] + Phosphatidylethanolamine (dioctadec-11-enoyl, n-C18:1) [periplasm]
   Genes: bin_35_metaspades__1_201

94. Phosphatidylglycerol transport via ABC system (n-C12:0, periplasm)
   ATP [cytosol] + H2O [cytosol] + Phosphatidylglycerol (didodecanoyl, n-C12:0) [cytosol] -> ADP [cytosol] + H+ [cytosol] + Phosphate [cytosol] + Phosphatidylglycerol (didodecanoyl, n-C12:0) [periplasm]
   Genes: bin_35_metaspades__1_201

95. Phosphatidylglycerol transport via ABC system (n-C14:0, periplasm)
   ATP [cytosol] + H2O [cytosol] + Phosphatidylglycerol (ditetradecanoyl, n-C14:0) [cytosol] -> ADP [cytosol] + H+ [cytosol] + Phosphate [cytosol] + Phosphatidylglycerol (ditetradecanoyl, n-C14:0) [periplasm]
   Genes: bin_35_metaspades__1_201

96. Phosphatidylglycerol transport via ABC system (n-C14:1, periplasm)
   ATP [cytosol] + H2O [cytosol] + Phosphatidylglycerol (ditetradec-7-enoyl, n-C14:1) [cytosol] -> ADP [cytosol] + H+ [cytosol] + Phosphate [cytosol] + Phosphatidylglycerol (ditetradec-7-enoyl, n-C14:1) [periplasm]
   Genes: bin_35_metaspades__1_201

97. Phosphatidylglycerol transport via ABC system (n-C16:0, periplasm)
   ATP [cytosol] + H2O [cytosol] + Phosphatidylglycerol (dihexadecanoyl, n-C16:0) [cytosol] -> ADP [cytosol] + H+ [cytosol] + Phosphate [cytosol] + Phosphatidylglycerol (dihexadecanoyl, n-C16:0) [periplasm]
   Genes: bin_35_metaspades__1_201

98. Phosphatidylglycerol transport via ABC system (n-C16:1, periplasm)
   ATP [cytosol] + H2O [cytosol] + Phosphatidylglycerol (dihexadec-9-enoyl, n-C16:1) [cytosol] -> ADP [cytosol] + H+ [cytosol] + Phosphate [cytosol] + Phosphatidylglycerol (dihexadec-9-enoyl, n-C16:1) [periplasm]
   Genes: bin_35_metaspades__1_201

99. Phosphatidylglycerol transport via ABC system (n-C18:0, periplasm)
   ATP [cytosol] + H2O [cytosol] + Phosphatidylglycerol (dioctadecanoyl, n-C18:0) [cytosol] -> ADP [cytosol] + H+ [cytosol] + Phosphate [cytosol] + Phosphatidylglycerol (dioctadecanoyl, n-C18:0) [periplasm]
   Genes: bin_35_metaspades__1_201

100. Phosphatidylglycerol transport via ABC system (n-C18:1, periplasm)
   ATP [cytosol] + H2O [cytosol] + Phosphatidylglycerol (dioctadec-11-enoyl, n-C18:1) [cytosol] -> ADP [cytosol] + H+ [cytosol] + Phosphate [cytosol] + Phosphatidylglycerol (dioctadec-11-enoyl, n-C18:1) [periplasm]
   Genes: bin_35_metaspades__1_201

101. Phosphatidylglycerophosphate transport via ABC system (n-C12:0, periplasm)
   ATP [cytosol] + H2O [cytosol] + Phosphatidylglycerophosphate (didodecanoyl, n-C12:0) [cytosol] -> ADP [cytosol] + H+ [cytosol] + Phosphate [cytosol] + Phosphatidylglycerophosphate (didodecanoyl, n-C12:0) [periplasm]
   Genes: bin_35_metaspades__1_201

102. Phosphatidylglycerophosphate transport via ABC system (n-C14:0, periplasm)
   ATP [cytosol] + H2O [cytosol] + Phosphatidylglycerophosphate (ditetradecanoyl, n-C14:0) [cytosol] -> ADP [cytosol] + H+ [cytosol] + Phosphate [cytosol] + Phosphatidylglycerophosphate (ditetradecanoyl, n-C14:0) [periplasm]
   Genes: bin_35_metaspades__1_201

103. Phosphatidylglycerophosphate transport via ABC system (n-C14:1, periplasm)
   ATP [cytosol] + H2O [cytosol] + Phosphatidylglycerophosphate (ditetradec-7-enoyl, n-C14:1) [cytosol] -> ADP [cytosol] + H+ [cytosol] + Phosphate [cytosol] + Phosphatidylglycerophosphate (ditetradec-7-enoyl, n-C14:1) [periplasm]
   Genes: bin_35_metaspades__1_201

104. Phosphatidylglycerophosphate transport via ABC system (n-C16:0, periplasm)
   ATP [cytosol] + H2O [cytosol] + Phosphatidylglycerophosphate (dihexadecanoyl, n-C16:0) [cytosol] -> ADP [cytosol] + H+ [cytosol] + Phosphate [cytosol] + Phosphatidylglycerophosphate (dihexadecanoyl, n-C16:0) [periplasm]
   Genes: bin_35_metaspades__1_201

105. Phosphatidylglycerophosphate transport via ABC system (n-C16:1, periplasm)
   ATP [cytosol] + H2O [cytosol] + Phosphatidylglycerophosphate (dihexadec-9-enoyl, n-C16:1) [cytosol] -> ADP [cytosol] + H+ [cytosol] + Phosphate [cytosol] + Phosphatidylglycerophosphate (dihexadec-9-enoyl, n-C16:1) [periplasm]
   Genes: bin_35_metaspades__1_201

106. Phosphatidylglycerophosphate transport via ABC system (n-C18:0, periplasm)
   ATP [cytosol] + H2O [cytosol] + Phosphatidylglycerophosphate (dioctadecanoyl, n-C18:0) [cytosol] -> ADP [cytosol] + H+ [cytosol] + Phosphate [cytosol] + Phosphatidylglycerophosphate (dioctadecanoyl, n-C18:0) [periplasm]
   Genes: bin_35_metaspades__1_201

107. Phosphatidylglycerophosphate transport via ABC system (n-C18:1, periplasm)
   ATP [cytosol] + H2O [cytosol] + Phosphatidylglycerophosphate (dioctadec-11-enoyl, n-C18:1) [cytosol] -> ADP [cytosol] + H+ [cytosol] + Phosphate [cytosol] + Phosphatidylglycerophosphate (dioctadec-11-enoyl, n-C18:1) [periplasm]
   Genes: bin_35_metaspades__1_201

108. Inorganic diphosphatase (one proton translocation) (periplasm), EC 3.6.1.1
   H2O [cytosol] + Diphosphate [cytosol] -> 2 Phosphate [cytosol] + H+ [periplasm]
   Genes: bin_35_metaspades__1_309

109. Na+/Propionate symporter (periplasm)
   Sodium [periplasm] + Propionate (n-C3:0) [periplasm] -> Sodium [cytosol] + Propionate (n-C3:0) [cytosol]

110. L-proline transport via ABC system (periplasm)
   ATP [cytosol] + H2O [cytosol] + L-Proline [periplasm] -> ADP [cytosol] + H+ [cytosol] + Phosphate [cytosol] + L-Proline [cytosol]
   Genes: bin_35_metaspades__2_312 or bin_35_metaspades__2_313 or bin_35_metaspades__3_75

111. L-proline reversible transport via proton symport (periplasm)
   H+ [periplasm] + L-Proline [periplasm] <-> H+ [cytosol] + L-Proline [cytosol]

112. L-Prolinylglycine (Pro-Gly) transport via ABC system (periplasm)
   ATP [cytosol] + H2O [cytosol] + L-Prolinylglycine [periplasm] -> ADP [cytosol] + H+ [cytosol] + Phosphate [cytosol] + L-Prolinylglycine [cytosol]
   Genes: (bin_35_metaspades__1_861 and bin_35_metaspades__2_150 and bin_35_metaspades__2_153 and bin_35_metaspades__2_86) or (bin_35_metaspades__1_861 and bin_35_metaspades__2_150 and bin_35_metaspades__2_268 and bin_35_metaspades__2_86) or (bin_35_metaspades__1_879 and bin_35_metaspades__2_150 and bin_35_metaspades__2_151 and bin_35_metaspades__2_153) or (bin_35_metaspades__2_150 and bin_35_metaspades__2_151 and bin_35_metaspades__2_153 and bin_35_metaspades__2_86)

113. Putrescine transport via ABC system (periplasm), EC 3.6.3.31
   ATP [cytosol] + H2O [cytosol] + Putrescine [periplasm] -> ADP [cytosol] + H+ [cytosol] + Phosphate [cytosol] + Putrescine [cytosol]
   Genes: bin_35_metaspades__1_868 or (bin_35_metaspades__1_865 and bin_35_metaspades__1_868) or (bin_35_metaspades__1_868 and bin_35_metaspades__2_237) or (bin_35_metaspades__1_865 and bin_35_metaspades__1_868 and bin_35_metaspades__2_241)

114. Quinate transport (periplasm)
   Quinate [periplasm] <-> Quinate [cytosol]

115. D-ribose transport via ABC system (periplasm), EC 3.6.3.17
   ATP [cytosol] + H2O [cytosol] + D-Ribose [periplasm] -> ADP [cytosol] + H+ [cytosol] + Phosphate [cytosol] + D-Ribose [cytosol]
   Genes: bin_35_metaspades__1_22 or bin_35_metaspades__3_114 or bin_35_metaspades__3_115 or (bin_35_metaspades__1_22 and bin_35_metaspades__3_115) or (bin_35_metaspades__3_114 and bin_35_metaspades__3_115)

116. L-serine via sodium symport (periplasm)
   Sodium [periplasm] + L-Serine [periplasm] -> Sodium [cytosol] + L-Serine [cytosol]
   Genes: bin_35_metaspades__3_82

117. Sulfite transport via ABC system (periplasm)
   ATP [cytosol] + H2O [cytosol] + Sulfite [periplasm] -> ADP [cytosol] + H+ [cytosol] + Phosphate [cytosol] + Sulfite [cytosol]
   Genes: bin_35_metaspades__1_510

118. Spermidine transport via ABC system (periplasm), EC 3.6.3.31
   ATP [cytosol] + H2O [cytosol] + Spermidine [periplasm] -> ADP [cytosol] + H+ [cytosol] + Phosphate [cytosol] + Spermidine [cytosol]
   Genes: bin_35_metaspades__1_868 or (bin_35_metaspades__1_865 and bin_35_metaspades__1_868) or (bin_35_metaspades__1_868 and bin_35_metaspades__2_237) or (bin_35_metaspades__1_865 and bin_35_metaspades__1_868 and bin_35_metaspades__2_241)

119. Thiamine transport via ABC system (periplasm)
   ATP [cytosol] + H2O [cytosol] + Thiamin [periplasm] -> ADP [cytosol] + H+ [cytosol] + Phosphate [cytosol] + Thiamin [cytosol]
   Genes: bin_35_metaspades__2_240

120. L-threonine transport via ABC system (periplasm)
   ATP [cytosol] + H2O [cytosol] + L-Threonine [periplasm] -> ADP [cytosol] + H+ [cytosol] + Phosphate [cytosol] + L-Threonine [cytosol]
   Genes: bin_35_metaspades__1_844 or bin_35_metaspades__2_218 or (bin_35_metaspades__1_844 and bin_35_metaspades__2_218) or (bin_35_metaspades__1_844 and bin_35_metaspades__1_845 and bin_35_metaspades__2_53) or (bin_35_metaspades__1_843 and bin_35_metaspades__1_844 and bin_35_metaspades__1_845 and bin_35_metaspades__2_53)

121. L-threonine reversible transport via proton symport (periplasm)
   H+ [periplasm] + L-Threonine [periplasm] <-> H+ [cytosol] + L-Threonine [cytosol]

122. L-threonine  via sodium symport (periplasm)
   Sodium [periplasm] + L-Threonine [periplasm] -> Sodium [cytosol] + L-Threonine [cytosol]
   Genes: bin_35_metaspades__3_82

123. Toluene transport via diffusion
   Toluene [periplasm] <-> Toluene [cytosol]

124. UHBZ1t LPAREN pp RPAREN
   H+ [periplasm] + 4-Hydroxybenzoate [periplasm] <-> 4-Hydroxybenzoate [cytosol] + H+ [cytosol]

125. L-valine transport via ABC system (periplasm)
   ATP [cytosol] + H2O [cytosol] + L-Valine [periplasm] -> ADP [cytosol] + H+ [cytosol] + Phosphate [cytosol] + L-Valine [cytosol]
   Genes: bin_35_metaspades__1_844 or bin_35_metaspades__2_218 or bin_35_metaspades__3_75 or (bin_35_metaspades__1_842 and bin_35_metaspades__1_843) or (bin_35_metaspades__1_844 and bin_35_metaspades__2_218) or (bin_35_metaspades__1_844 and bin_35_metaspades__1_845 and bin_35_metaspades__2_53) or (bin_35_metaspades__1_843 and bin_35_metaspades__1_844 and bin_35_metaspades__1_845 and bin_35_metaspades__2_53) or (bin_35_metaspades__1_844 and bin_35_metaspades__1_845 and bin_35_metaspades__2_53 and bin_35_metaspades__2_55)

126. L-valine reversible transport via proton symport (periplasm)
   H+ [periplasm] + L-Valine [periplasm] <-> H+ [cytosol] + L-Valine [cytosol]
   Genes: bin_35_metaspades__1_607

127. Zinc transport out via antiport (periplasm)
   Zinc [cytosol] + H+ [periplasm] + Potassium [periplasm] -> H+ [cytosol] + Potassium [cytosol] + Zinc [periplasm]
   Genes: bin_35_metaspades__8_28 or (bin_35_metaspades__1_779 and bin_35_metaspades__8_28) or (bin_35_metaspades__2_208 and bin_35_metaspades__8_27) or (bin_35_metaspades__1_779 and bin_35_metaspades__2_208 and bin_35_metaspades__8_27)

128. D-carnitine transport via ABC system (periplasm)
   ATP [cytosol] + H2O [cytosol] + D-Carnitine [periplasm] -> ADP [cytosol] + D-Carnitine [cytosol] + H+ [cytosol] + Phosphate [cytosol]
   Genes: bin_35_metaspades__2_312

129. L-carnitine/D-carnitine antiporter (periplasm)
   D-Carnitine [cytosol] + L-Carnitine [periplasm] -> L-Carnitine [cytosol] + D-Carnitine [periplasm]

130. L-cysteine uptake via ABC system (periplasm), EC 3.6.3.21
   ATP [cytosol] + H2O [cytosol] + L-Cysteine [periplasm] -> ADP [cytosol] + L-Cysteine [cytosol] + H+ [cytosol] + Phosphate [cytosol]
   Genes: bin_35_metaspades__3_74 and bin_35_metaspades__3_75

131. L-cysteine export via facilitated transport
   L-Cysteine [cytosol] -> L-Cysteine [periplasm]
   Genes: bin_35_metaspades__2_118 or bin_35_metaspades__2_89

132. Iron (II) transport via ABC system (GTP) (periplasm)
   GTP [cytosol] + H2O [cytosol] + Fe2+ [periplasm] -> Fe2+ [cytosol] + GDP [cytosol] + H+ [cytosol] + Phosphate [cytosol]
   Genes: bin_35_metaspades__1_107

133. Iron(II) transport out via antiport (periplasm)
   Fe2+ [cytosol] + H+ [periplasm] + Potassium [periplasm] -> H+ [cytosol] + Potassium [cytosol] + Fe2+ [periplasm]
   Genes: bin_35_metaspades__8_28 or (bin_35_metaspades__1_779 and bin_35_metaspades__8_28) or (bin_35_metaspades__2_208 and bin_35_metaspades__8_27) or (bin_35_metaspades__1_779 and bin_35_metaspades__2_208 and bin_35_metaspades__8_27)

134. Glutathione export via ABC system (cytoplasm to periplasm)
   ATP [cytosol] + Reduced glutathione [cytosol] + H2O [cytosol] -> ADP [cytosol] + H+ [cytosol] + Phosphate [cytosol] + Reduced glutathione [periplasm]

135. Reduced glutathione via ABC system (periplasm)
   ATP [cytosol] + H2O [cytosol] + Reduced glutathione [periplasm] -> ADP [cytosol] + Reduced glutathione [cytosol] + H+ [cytosol] + Phosphate [cytosol]
   Genes: (bin_35_metaspades__2_270 and bin_35_metaspades__2_271) or (bin_35_metaspades__2_271 and bin_35_metaspades__2_85 and bin_35_metaspades__5_14) or (bin_35_metaspades__2_270 and bin_35_metaspades__2_271 and bin_35_metaspades__2_272 and bin_35_metaspades__2_85) or (bin_35_metaspades__2_270 and bin_35_metaspades__2_271 and bin_35_metaspades__2_85 and bin_35_metaspades__5_14)

136. Indole transport via proton symport, irreversible (periplasm)
   H+ [cytosol] + Indole [cytosol] -> H+ [periplasm] + Indole [periplasm]
   Genes: bin_35_metaspades__2_207

137. Indole transport via proton symport, reversible (periplasm)
   H+ [periplasm] + Indole [periplasm] <-> H+ [cytosol] + Indole [cytosol]

Genes: bin_35_metaspades__2_484, bin_35_metaspades__8_16, bin_35_metaspades__4_78, bin_35_metaspades__3_15, bin_35_metaspades__1_844, bin_35_metaspades__2_218, bin_35_metaspades__1_861, bin_35_metaspades__1_862, bin_35_metaspades__2_85, bin_35_metaspades__1_874, bin_35_metaspades__2_150, bin_35_metaspades__2_153, bin_35_metaspades__2_86, bin_35_metaspades__2_268, bin_35_metaspades__1_879, bin_35_metaspades__2_151, bin_35_metaspades__1_282, bin_35_metaspades__8_24, bin_35_metaspades__1_20, bin_35_metaspades__2_183, bin_35_metaspades__3_75, bin_35_metaspades__3_77, bin_35_metaspades__3_74, bin_35_metaspades__1_36, bin_35_metaspades__2_100, bin_35_metaspades__1_44, bin_35_metaspades__1_43, bin_35_metaspades__8_28, bin_35_metaspades__1_779, bin_35_metaspades__2_208, bin_35_metaspades__8_27, bin_35_metaspades__2_312, bin_35_metaspades__1_510, bin_35_metaspades__1_882, bin_35_metaspades__2_118, bin_35_metaspades__2_89, bin_35_metaspades__3_39, bin_35_metaspades__1_107, bin_35_metaspades__2_314, bin_35_metaspades__3_114, bin_35_metaspades__2_184, bin_35_metaspades__3_76, bin_35_metaspades__7_28, bin_35_metaspades__7_7, bin_35_metaspades__1_868, bin_35_metaspades__2_270, bin_35_metaspades__2_271, bin_35_metaspades__5_14, bin_35_metaspades__2_272, bin_35_metaspades__1_842, bin_35_metaspades__1_843, bin_35_metaspades__1_845, bin_35_metaspades__2_53, bin_35_metaspades__2_55, bin_35_metaspades__2_207, bin_35_metaspades__1_201, bin_35_metaspades__1_309, bin_35_metaspades__2_313, bin_35_metaspades__1_865, bin_35_metaspades__2_237, bin_35_metaspades__2_241, bin_35_metaspades__1_22, bin_35_metaspades__3_115, bin_35_metaspades__3_82, bin_35_metaspades__2_240, bin_35_metaspades__1_607

Subsystem: Transport, Inner Membrane